Cyanoamino acid metabolism - Ralstonia solanacearum CFBP2957
KEGG pathway rsc00460
Organism: Ralstonia solanacearum CFBP2957 (Prokaryotes > Bacteria > Betaproteobacteria > Ralstonia)
The steps and any description are KEGG's general ones. This genome's genes are matched to them by orthology.
Class: Metabolism > Metabolism of other amino acids

Reactions:
- alpha-Aminopropiononitrile => Alanine. alpha-Aminopropiononitrile + 2 H2O <=> Alanine + Ammonia (R03542, EC 3.5.5.1). Catalysed by nitrilase: RCFBP_11842.
- gamma-Amino-gamma-cyanobutanoate => Glutamate. gamma-Amino-gamma-cyanobutanoate + 2 H2O <=> Glutamate + Ammonia (R01887, EC 3.5.5.1). Catalysed by nitrilase: RCFBP_11842.
- L-Asparagine => L-Aspartate. L-Asparagine + H2O <=> L-Aspartate + Ammonia (R00485, EC 3.5.1.1). Catalysed by L-asparaginase: ansB (RCFBP_20120); L-asparaginase / beta-aspartyl-peptidase: iaaA (RCFBP_20054).
- 3-Cyano-L-alanine => gamma-Glutamyl-beta-cyanoalanine. 3-Cyano-L-alanine + L-Glutamate <=> gamma-Glutamyl-beta-cyanoalanine + H2O (R03970, EC 2.3.2.2). Catalysed by gamma-glutamyltranspeptidase / glutathione hydrolase: RCFBP_10899, ggt (RCFBP_10535).
- 3-Aminopropiononitrile => gamma-Glutamyl-beta-aminopropiononitrile. 3-Aminopropiononitrile + L-Glutamate <=> gamma-Glutamyl-beta-aminopropiononitrile + H2O (R03971, EC 2.3.2.2). Catalysed by gamma-glutamyltranspeptidase / glutathione hydrolase: RCFBP_10899, ggt.
- Glycine <=> L-Serine. 5,10-Methylenetetrahydrofolate + Glycine + H2O <=> Tetrahydrofolate + L-Serine (R00945, EC 2.1.2.1). Catalysed by glycine hydroxymethyltransferase: glyA (RCFBP_20684).
